Path2Models BMID000000140950: Inositol phosphate metabolism
Organism: Blastococcus saxobsidens (strain DD2)
7 reactions and 4 genes.
The model assigns no subsystems; reactions are grouped by the KEGG pathway of their KEGG reaction, so a group may be only a fragment of its pathway. Arrows are two-way because the pipeline did not curate directions.

reaction | equation | compartment | EC | gene rule | PMID
D-glyceraldehyde-3-phosphate aldose-ketose-isomerase | glycerone phosphate ⇌ D-glyceraldehyde 3-phosphate | intracellular | 5.3.1.1 | BLASA_3236 | -
1D-myo-inositol-3-phosphate lyase (isomerizing) | beta-D-glucose 6-phosphate(2-) ⇌ 1D-myo-inositol 3-phosphate(2-) | intracellular | 5.5.1.4 | BLASA_5054 | -
1D-myo-Inositol 3-phosphate phosphohydrolase | H2O + 1D-myo-inositol 3-phosphate(2-) ⇌ myo-inositol + phosphate | intracellular | 3.1.3.25 | BLASA_3299 | -
myo-Inositol:NAD+ 2-oxidoreductase | H(+) + NADH(2-) + 2,4,6/3,5-pentahydroxycyclohexanone ⇌ myo-inositol + NAD(+) | intracellular | 1.1.1.18 | BLASA_4577 | -
1D-myo-Inositol 4-phosphate phosphohydrolase | H2O + 1D-myo-inositol 4-phosphate(2-) ⇌ myo-inositol + phosphate | intracellular | 3.1.3.25 | BLASA_3299 | -
1D-myo-Inositol 1-phosphate phosphohydrolase | H2O + 1D-myo-inositol 1-phosphate(2-) ⇌ myo-inositol + phosphate | intracellular | 3.1.3.25 | BLASA_3299 | -
D-chiro-inositol:NAD+ oxidoreductase | H(+) + NADH(2-) + 2D-2,3,5/4,6-pentahydroxycyclohexanone ⇌ 1D-chiro-inositol + NAD(+) | intracellular | 1.1.1.18, 1.1.1.n6 | BLASA_4577 | -